Reactions with no subsystem in Saccharomyces cerevisiae S288C (part 76 of 121)
Subsystem of modelSCE_PHO (edkerk/pcSecYeastSpecies), a genome-scale metabolic model of Saccharomyces cerevisiae S288C. It holds 21266 reactions and 874 genes.

16850. YMR087W_Post_translation_PSTA_sec_Ssa1_Ydj1_Snl1_complex
   H2O + ATP + YMR087W_translocate_1 => H+ + phosphate + ADP + YMR087W_translocate_2  (cytoplasm)

16851. YMR087W_Post_translation_PSTA_sec_SEC61SEC63C_complex
   YMR087W_translocate_2 => YMR087W_translocate_3  (cytoplasm)

16852. YMR088C_Post_translation_PSTA_sec_RAC_complex
   YMR088C_peptide => YMR088C_translocate_1  (cytoplasm)

16853. YMR088C_Post_translation_PSTA_sec_Ssa1_Ydj1_Snl1_complex
   H2O + ATP + YMR088C_translocate_1 => H+ + phosphate + ADP + YMR088C_translocate_2  (cytoplasm)

16854. YMR088C_Post_translation_PSTA_sec_SEC61SEC63C_complex
   YMR088C_translocate_2 => YMR088C_translocate_3  (cytoplasm)

16855. YMR088C_ERNG_NG_OSTC_complex ER N-glycosylation
   3 Glucose(3)Mannose(9)GlucoseNAc(2)-PP-dolichol + YMR088C => 3 dolichyl phosphate + YMR088C_G3M9  (endoplasmic reticulum)

16856. YMR088C_ERNG_FLI_NG_Cwh41p_complex ER Glycan trimming I
   3 H2O + YMR088C_G3M9 => 3 D-glucose + YMR088C_G2M9  (endoplasmic reticulum)

16857. YMR088C_ERNG_FLII_NG_Rot2p_complex ER Glycan trimming II
   3 H2O + YMR088C_G2M9 => 3 D-glucose + YMR088C_G1M9  (endoplasmic reticulum)

16858. YMR088C_ERNG_FLIII_NG_Rot2p_complex ER Glycan trimming III
   3 H2O + YMR088C_G1M9 => 3 D-glucose + YMR088C_M9  (endoplasmic reticulum)

16859. YMR088C_ERNG_FLIV_NG_Mns1p_complex ER demanosylation I
   3 H2O + YMR088C_M9 => 3 D-mannose + YMR088C_M8  (endoplasmic reticulum)

16860. YMR088C_M8_COPII_TransM_ERGL1B_sec_Sec12p_Sar1p_Sec23p_Sec24p_Bet1p_Bos1p_complex Pre budding complex forming for soluble proteins
   H2O + GTP + YMR088C_M8 => H+ + phosphate + GDP + YMR088C_M8_COP_coated  (endoplasmic reticulum)

16861. YMR088C M9 ERAD misfold sec Kar2p complex
   14 H2O + 14 ATP + YMR088C_M9 => 14 H+ + 14 phosphate + 14 ADP + YMR088C_M9_misf  (endoplasmic reticulum)

16862. YMR088C M9 ERAD2B
   YMR088C_M9_misf => YMR088C_M9_misf_G1  (endoplasmic reticulum)

16863. YMR088C_M9_ER demanosylation_s_ERAD3A_sec_Mns1p_complex
   3 H2O + YMR088C_M9_misf_G1 => 3 D-mannose + YMR088C_M9_misf_G2  (endoplasmic reticulum)

16864. YMR088C_M9_ERNG_FL_NG_Htm1p_Pdi1P complex ER demanosylation
   3 H2O + YMR088C_M9_misf_G2 => 3 D-mannose + YMR088C_M9_misf_G3  (endoplasmic reticulum)

16865. YMR088C M9 GPImisfoldII
   YMR088C_M9_misf_G3 => YMR088C_M9_misf_G4  (endoplasmic reticulum)

16866. YMR088C_M9_Survaliancecplx formation of misfoled protein_Yos9p_Hrd3p_Hrd1p_Usa1p_Der1p
   YMR088C_M9_misf_G4 => YMR088C_M9_misf_G5  (endoplasmic reticulum)

16867. YMR088C M9 cycle accumulation
   YMR088C_M9_misf => YMR088C_M9_misf2  (endoplasmic reticulum)

16868. YMR088C M9 cycle accumulation sec acc kar2p complex
   140 H2O + 140 ATP + YMR088C_M9_misf2 => 140 H+ + 140 phosphate + 140 ADP + YMR088C_M9_misfolding_acc  (endoplasmic reticulum)

16869. YMR105C folding into c
   YMR105C_peptide => YMR105C_folding  (cytoplasm)

16870. YMR105C Misfolding
   YMR105C_folding => YMR105C_misfolding  (cytoplasm)

16871. YMR105C Misfolding
   YMR105C_misfolding => YMR105C_subunit  (cytoplasm)

16872. r_YMR105C_subunit_degradation
   739 H2O + 739 ATP + YMR105C_subunit => 739 H+ + 739 phosphate + 35 L-glutamate + 9 L-methionine + 39 L-alanine + 13 L-glutamine + 739 ADP + 36 L-aspartate + 52 L-glycine + 17 L-arginine + 28 L-asparagine + 38 L-serine + 6 L-cysteine + 11 L-histidine + 44 L-isoleucine + 27 L-proline + 33 L-threonine + 7 L-tryptophan + 27 L-tyrosine + 38 L-leucine + 49 L-lysine + 29 L-phenylalanine + 32 L-valine  (cytoplasm)

16873. YMR113W folding into c
   YMR113W_peptide => YMR113W_folding  (cytoplasm)

16874. YMR113W Misfolding
   YMR113W_folding => YMR113W_misfolding  (cytoplasm)

16875. YMR113W Misfolding
   YMR113W_misfolding => YMR113W_subunit  (cytoplasm)

16876. r_YMR113W_subunit_degradation
   555 H2O + 555 ATP + YMR113W_subunit => 555 H+ + 555 phosphate + 27 L-glutamate + 10 L-methionine + 19 L-alanine + 17 L-glutamine + 555 ADP + 19 L-aspartate + 29 L-glycine + 19 L-arginine + 28 L-asparagine + 25 L-serine + 11 L-cysteine + 13 L-histidine + 31 L-isoleucine + 17 L-proline + 27 L-threonine + 4 L-tryptophan + 13 L-tyrosine + 53 L-leucine + 23 L-lysine + 12 L-phenylalanine + 31 L-valine  (cytoplasm)

16877. YMR120C folding into c
   YMR120C_peptide => YMR120C_folding  (cytoplasm)

16878. YMR120C Misfolding
   YMR120C_folding => YMR120C_misfolding  (cytoplasm)

16879. YMR120C Misfolding
   YMR120C_misfolding => YMR120C_subunit  (cytoplasm)

16880. r_YMR120C_subunit_degradation
   769 H2O + 769 ATP + YMR120C_subunit => 769 H+ + 769 phosphate + 38 L-glutamate + 7 L-methionine + 61 L-alanine + 22 L-glutamine + 769 ADP + 35 L-aspartate + 35 L-glycine + 28 L-arginine + 24 L-asparagine + 45 L-serine + 6 L-cysteine + 12 L-histidine + 41 L-isoleucine + 31 L-proline + 24 L-threonine + 6 L-tryptophan + 22 L-tyrosine + 49 L-leucine + 39 L-lysine + 21 L-phenylalanine + 47 L-valine  (cytoplasm)

16881. YMR162C_Post_translation_PSTA_sec_RAC_complex
   YMR162C_peptide => YMR162C_translocate_1  (cytoplasm)

16882. YMR162C_Post_translation_PSTA_sec_Ssa1_Ydj1_Snl1_complex
   H2O + ATP + YMR162C_translocate_1 => H+ + phosphate + ADP + YMR162C_translocate_2  (cytoplasm)

16883. YMR162C_Post_translation_PSTA_sec_SEC61SEC63C_complex
   YMR162C_translocate_2 => YMR162C_translocate_3  (cytoplasm)

16884. YMR165C folding into c
   YMR165C_peptide => YMR165C_folding  (cytoplasm)

16885. YMR165C Misfolding
   YMR165C_folding => YMR165C_misfolding  (cytoplasm)

16886. YMR165C Misfolding
   YMR165C_misfolding => YMR165C_subunit  (cytoplasm)

16887. r_YMR165C_subunit_degradation
   1120 H2O + 1120 ATP + YMR165C_subunit => 1120 H+ + 1120 phosphate + 63 L-glutamate + 17 L-methionine + 34 L-alanine + 22 L-glutamine + 1120 ADP + 77 L-aspartate + 53 L-glycine + 38 L-arginine + 55 L-asparagine + 111 L-serine + 3 L-cysteine + 14 L-histidine + 45 L-isoleucine + 41 L-proline + 60 L-threonine + 5 L-tryptophan + 16 L-tyrosine + 69 L-leucine + 60 L-lysine + 30 L-phenylalanine + 50 L-valine  (cytoplasm)

16888. YMR169C folding into c
   YMR169C_peptide => YMR169C_folding  (cytoplasm)

16889. YMR169C Misfolding
   YMR169C_folding => YMR169C_misfolding  (cytoplasm)

16890. YMR169C Misfolding
   YMR169C_misfolding => YMR169C_subunit  (cytoplasm)

16891. r_YMR169C_subunit_degradation
   657 H2O + 657 ATP + YMR169C_subunit => 657 H+ + 657 phosphate + 30 L-glutamate + 9 L-methionine + 43 L-alanine + 17 L-glutamine + 657 ADP + 32 L-aspartate + 39 L-glycine + 10 L-arginine + 22 L-asparagine + 33 L-serine + 6 L-cysteine + 4 L-histidine + 35 L-isoleucine + 24 L-proline + 33 L-threonine + 5 L-tryptophan + 16 L-tyrosine + 37 L-leucine + 46 L-lysine + 29 L-phenylalanine + 37 L-valine  (cytoplasm)

16892. YMR170C folding into c
   YMR170C_peptide => YMR170C_folding  (cytoplasm)

16893. YMR170C Misfolding
   YMR170C_folding => YMR170C_misfolding  (cytoplasm)

16894. YMR170C Misfolding
   YMR170C_misfolding => YMR170C_subunit  (cytoplasm)

16895. r_YMR170C_subunit_degradation
   657 H2O + 657 ATP + YMR170C_subunit => 657 H+ + 657 phosphate + 25 L-glutamate + 7 L-methionine + 46 L-alanine + 19 L-glutamine + 657 ADP + 34 L-aspartate + 39 L-glycine + 9 L-arginine + 22 L-asparagine + 35 L-serine + 6 L-cysteine + 4 L-histidine + 33 L-isoleucine + 24 L-proline + 33 L-threonine + 6 L-tryptophan + 17 L-tyrosine + 41 L-leucine + 43 L-lysine + 29 L-phenylalanine + 35 L-valine  (cytoplasm)

16896. YMR202W signal peptide recognition
   YMR202W_peptide => YMR202W_translocate_1  (cytoplasm)

16897. YMR202W signal peptide recognition
   YMR202W_translocate_1 => YMR202W_translocate_2  (cytoplasm)

16898. Biding of YMR202W-SRPC-SRC to the translocator SEC61C SRCPC and SRC dissociation
   2 H2O + 2 GTP + YMR202W_translocate_2 => H+ + 2 phosphate + 2 GDP + YMR202W_translocate_3  (cytoplasm)

16899. Biding of YMR202W-SRPC-SRC to the translocator SEC61C alternative SRCPC and SRC dissociation
   2 H2O + 2 GTP + YMR202W_translocate_2 => H+ + 2 phosphate + 2 GDP + YMR202W_translocate_3  (cytoplasm)

16900. YMR205C folding into c
   YMR205C_peptide => YMR205C_folding  (cytoplasm)

16901. YMR205C Misfolding
   YMR205C_folding => YMR205C_misfolding  (cytoplasm)

16902. YMR205C Misfolding
   YMR205C_misfolding => YMR205C_subunit  (cytoplasm)

16903. r_YMR205C_subunit_degradation
   1246 H2O + 1246 ATP + YMR205C_subunit => 1246 H+ + 1246 phosphate + 60 L-glutamate + 25 L-methionine + 99 L-alanine + 27 L-glutamine + 1246 ADP + 50 L-aspartate + 70 L-glycine + 52 L-arginine + 43 L-asparagine + 77 L-serine + 11 L-cysteine + 19 L-histidine + 56 L-isoleucine + 42 L-proline + 64 L-threonine + 10 L-tryptophan + 34 L-tyrosine + 77 L-leucine + 50 L-lysine + 26 L-phenylalanine + 68 L-valine  (cytoplasm)

16904. YMR208W folding into c
   YMR208W_peptide => YMR208W_folding  (cytoplasm)

16905. YMR208W Misfolding
   YMR208W_folding => YMR208W_misfolding  (cytoplasm)

16906. YMR208W Misfolding
   YMR208W_misfolding => YMR208W_subunit  (cytoplasm)

16907. r_YMR208W_subunit_degradation
   575 H2O + 575 ATP + YMR208W_subunit => 575 H+ + 575 phosphate + 24 L-glutamate + 8 L-methionine + 31 L-alanine + 15 L-glutamine + 575 ADP + 27 L-aspartate + 30 L-glycine + 9 L-arginine + 24 L-asparagine + 38 L-serine + 9 L-cysteine + 10 L-histidine + 30 L-isoleucine + 17 L-proline + 29 L-threonine + 3 L-tryptophan + 9 L-tyrosine + 61 L-leucine + 30 L-lysine + 21 L-phenylalanine + 19 L-valine  (cytoplasm)

16908. YMR210W folding into c
   YMR210W_peptide => YMR210W_folding  (cytoplasm)

16909. YMR210W Misfolding
   YMR210W_folding => YMR210W_misfolding  (cytoplasm)

16910. YMR210W Misfolding
   YMR210W_misfolding => YMR210W_subunit  (cytoplasm)

16911. r_YMR210W_subunit_degradation
   583 H2O + 583 ATP + YMR210W_subunit => 583 H+ + 583 phosphate + 27 L-glutamate + 10 L-methionine + 21 L-alanine + 8 L-glutamine + 583 ADP + 27 L-aspartate + 30 L-glycine + 29 L-arginine + 28 L-asparagine + 25 L-serine + 7 L-cysteine + 12 L-histidine + 29 L-isoleucine + 28 L-proline + 28 L-threonine + 3 L-tryptophan + 25 L-tyrosine + 39 L-leucine + 30 L-lysine + 22 L-phenylalanine + 22 L-valine  (cytoplasm)

16912. YMR217W folding into c
   YMR217W_peptide => YMR217W_folding  (cytoplasm)

16913. YMR217W Misfolding
   YMR217W_folding => YMR217W_misfolding  (cytoplasm)

16914. YMR217W Misfolding
   YMR217W_misfolding => YMR217W_subunit  (cytoplasm)

16915. r_YMR217W_subunit_degradation
   682 H2O + 682 ATP + YMR217W_subunit => 682 H+ + 682 phosphate + 38 L-glutamate + 13 L-methionine + 32 L-alanine + 16 L-glutamine + 682 ADP + 29 L-aspartate + 43 L-glycine + 20 L-arginine + 21 L-asparagine + 26 L-serine + 5 L-cysteine + 17 L-histidine + 42 L-isoleucine + 24 L-proline + 32 L-threonine + 7 L-tryptophan + 14 L-tyrosine + 46 L-leucine + 38 L-lysine + 21 L-phenylalanine + 42 L-valine  (cytoplasm)

16916. YMR220W folding into c
   YMR220W_peptide => YMR220W_folding  (cytoplasm)

16917. YMR220W Misfolding
   YMR220W_folding => YMR220W_misfolding  (cytoplasm)

16918. YMR220W Misfolding
   YMR220W_misfolding => YMR220W_subunit  (cytoplasm)

16919. r_YMR220W_subunit_degradation
   586 H2O + 586 ATP + YMR220W_subunit => 586 H+ + 586 phosphate + 25 L-glutamate + 7 L-methionine + 33 L-alanine + 15 L-glutamine + 586 ADP + 36 L-aspartate + 30 L-glycine + 22 L-arginine + 17 L-asparagine + 38 L-serine + 6 L-cysteine + 15 L-histidine + 25 L-isoleucine + 17 L-proline + 23 L-threonine + 6 L-tryptophan + 17 L-tyrosine + 38 L-leucine + 31 L-lysine + 19 L-phenylalanine + 32 L-valine  (cytoplasm)

16920. YMR246W folding into c
   YMR246W_peptide => YMR246W_folding  (cytoplasm)

16921. YMR246W Misfolding
   YMR246W_folding => YMR246W_misfolding  (cytoplasm)

16922. YMR246W Misfolding
   YMR246W_misfolding => YMR246W_subunit  (cytoplasm)

16923. r_YMR246W_subunit_degradation
   902 H2O + 902 ATP + YMR246W_subunit => 902 H+ + 902 phosphate + 53 L-glutamate + 15 L-methionine + 47 L-alanine + 14 L-glutamine + 902 ADP + 35 L-aspartate + 57 L-glycine + 23 L-arginine + 32 L-asparagine + 30 L-serine + 12 L-cysteine + 14 L-histidine + 59 L-isoleucine + 32 L-proline + 44 L-threonine + 11 L-tryptophan + 25 L-tyrosine + 58 L-leucine + 58 L-lysine + 26 L-phenylalanine + 50 L-valine  (cytoplasm)

16924. YMR250W folding into c
   YMR250W_peptide => YMR250W_folding  (cytoplasm)

16925. YMR250W Misfolding
   YMR250W_folding => YMR250W_misfolding  (cytoplasm)

16926. YMR250W Misfolding
   YMR250W_misfolding => YMR250W_subunit  (cytoplasm)

16927. r_YMR250W_subunit_degradation
   760 H2O + 760 ATP + YMR250W_subunit => 760 H+ + 760 phosphate + 44 L-glutamate + 15 L-methionine + 34 L-alanine + 22 L-glutamine + 760 ADP + 29 L-aspartate + 38 L-glycine + 23 L-arginine + 29 L-asparagine + 48 L-serine + 8 L-cysteine + 25 L-histidine + 30 L-isoleucine + 29 L-proline + 28 L-threonine + 9 L-tryptophan + 17 L-tyrosine + 60 L-leucine + 39 L-lysine + 26 L-phenylalanine + 33 L-valine  (cytoplasm)

16928. YMR251W folding into c
   YMR251W_peptide => YMR251W_folding  (cytoplasm)

16929. YMR251W Misfolding
   YMR251W_folding => YMR251W_misfolding  (cytoplasm)

16930. YMR251W Misfolding
   YMR251W_misfolding => YMR251W_subunit  (cytoplasm)

16931. r_YMR251W_subunit_degradation
   475 H2O + 475 ATP + YMR251W_subunit => 475 H+ + 475 phosphate + 23 L-glutamate + 3 L-methionine + 23 L-alanine + 8 L-glutamine + 475 ADP + 25 L-aspartate + 20 L-glycine + 24 L-arginine + 20 L-asparagine + 19 L-serine + 5 L-cysteine + 11 L-histidine + 25 L-isoleucine + 20 L-proline + 23 L-threonine + 9 L-tryptophan + 20 L-tyrosine + 28 L-leucine + 24 L-lysine + 17 L-phenylalanine + 20 L-valine  (cytoplasm)

16932. YMR261C folding into c
   YMR261C_peptide => YMR261C_folding  (cytoplasm)

16933. YMR261C Misfolding
   YMR261C_folding => YMR261C_misfolding  (cytoplasm)

16934. YMR261C Misfolding
   YMR261C_misfolding => YMR261C_subunit  (cytoplasm)

16935. r_YMR261C_subunit_degradation
   1370 H2O + 1370 ATP + YMR261C_subunit => 1370 H+ + 1370 phosphate + 71 L-glutamate + 21 L-methionine + 66 L-alanine + 40 L-glutamine + 1370 ADP + 57 L-aspartate + 40 L-glycine + 43 L-arginine + 68 L-asparagine + 122 L-serine + 13 L-cysteine + 29 L-histidine + 68 L-isoleucine + 46 L-proline + 45 L-threonine + 13 L-tryptophan + 36 L-tyrosine + 81 L-leucine + 67 L-lysine + 50 L-phenylalanine + 79 L-valine  (cytoplasm)

16936. YMR271C folding into c
   YMR271C_peptide => YMR271C_folding  (cytoplasm)

16937. YMR271C Misfolding
   YMR271C_folding => YMR271C_misfolding  (cytoplasm)

16938. YMR271C Misfolding
   YMR271C_misfolding => YMR271C_subunit  (cytoplasm)

16939. r_YMR271C_subunit_degradation
   295 H2O + 295 ATP + YMR271C_subunit => 295 H+ + 295 phosphate + 15 L-glutamate + 4 L-methionine + 21 L-alanine + 11 L-glutamine + 295 ADP + 7 L-aspartate + 18 L-glycine + 10 L-arginine + 9 L-asparagine + 19 L-serine + 3 L-cysteine + 2 L-histidine + 20 L-isoleucine + 6 L-proline + 11 L-threonine + 8 L-tyrosine + 20 L-leucine + 15 L-lysine + 12 L-phenylalanine + 17 L-valine  (cytoplasm)

16940. YMR272C_Post_translation_PSTA_sec_RAC_complex
   YMR272C_peptide => YMR272C_translocate_1  (cytoplasm)

16941. YMR272C_Post_translation_PSTA_sec_Ssa1_Ydj1_Snl1_complex
   H2O + ATP + YMR272C_translocate_1 => H+ + phosphate + ADP + YMR272C_translocate_2  (cytoplasm)

16942. YMR272C_Post_translation_PSTA_sec_SEC61SEC63C_complex
   YMR272C_translocate_2 => YMR272C_translocate_3  (cytoplasm)

16943. YMR278W folding into c
   YMR278W_peptide => YMR278W_folding  (cytoplasm)

16944. YMR278W Misfolding
   YMR278W_folding => YMR278W_misfolding  (cytoplasm)

16945. YMR278W Misfolding
   YMR278W_misfolding => YMR278W_subunit  (cytoplasm)

16946. r_YMR278W_subunit_degradation
   808 H2O + 808 ATP + YMR278W_subunit => 808 H+ + 808 phosphate + 43 L-glutamate + 18 L-methionine + 38 L-alanine + 22 L-glutamine + 808 ADP + 38 L-aspartate + 36 L-glycine + 21 L-arginine + 32 L-asparagine + 35 L-serine + 6 L-cysteine + 19 L-histidine + 35 L-isoleucine + 35 L-proline + 30 L-threonine + 10 L-tryptophan + 28 L-tyrosine + 50 L-leucine + 47 L-lysine + 35 L-phenylalanine + 45 L-valine  (cytoplasm)

16947. YMR281W signal peptide recognition
   YMR281W_peptide => YMR281W_translocate_1  (cytoplasm)

16948. YMR281W signal peptide recognition
   YMR281W_translocate_1 => YMR281W_translocate_2  (cytoplasm)

16949. Biding of YMR281W-SRPC-SRC to the translocator SEC61C SRCPC and SRC dissociation
   2 H2O + 2 GTP + YMR281W_translocate_2 => H+ + 2 phosphate + 2 GDP + YMR281W_translocate_3  (cytoplasm)

16950. Biding of YMR281W-SRPC-SRC to the translocator SEC61C alternative SRCPC and SRC dissociation
   2 H2O + 2 GTP + YMR281W_translocate_2 => H+ + 2 phosphate + 2 GDP + YMR281W_translocate_3  (cytoplasm)

16951. YMR289W folding into c
   YMR289W_peptide => YMR289W_folding  (cytoplasm)

16952. YMR289W Misfolding
   YMR289W_folding => YMR289W_misfolding  (cytoplasm)

16953. YMR289W Misfolding
   YMR289W_misfolding => YMR289W_subunit  (cytoplasm)

16954. r_YMR289W_subunit_degradation
   486 H2O + 486 ATP + YMR289W_subunit => 486 H+ + 486 phosphate + 26 L-glutamate + 14 L-methionine + 14 L-alanine + 13 L-glutamine + 486 ADP + 24 L-aspartate + 22 L-glycine + 22 L-arginine + 21 L-asparagine + 29 L-serine + 8 L-cysteine + 5 L-histidine + 28 L-isoleucine + 12 L-proline + 23 L-threonine + 3 L-tryptophan + 15 L-tyrosine + 37 L-leucine + 22 L-lysine + 14 L-phenylalanine + 23 L-valine  (cytoplasm)

16955. YMR296C_Post_translation_PSTA_sec_RAC_complex
   YMR296C_peptide => YMR296C_translocate_1  (cytoplasm)

16956. YMR296C_Post_translation_PSTA_sec_Ssa1_Ydj1_Snl1_complex
   H2O + ATP + YMR296C_translocate_1 => H+ + phosphate + ADP + YMR296C_translocate_2  (cytoplasm)

16957. YMR296C_Post_translation_PSTA_sec_SEC61SEC63C_complex
   YMR296C_translocate_2 => YMR296C_translocate_3  (cytoplasm)

16958. YMR298W signal peptide recognition
   YMR298W_peptide => YMR298W_translocate_1  (cytoplasm)

16959. YMR298W signal peptide recognition
   YMR298W_translocate_1 => YMR298W_translocate_2  (cytoplasm)

16960. Biding of YMR298W-SRPC-SRC to the translocator SEC61C SRCPC and SRC dissociation
   2 H2O + 2 GTP + YMR298W_translocate_2 => H+ + 2 phosphate + 2 GDP + YMR298W_translocate_3  (cytoplasm)

16961. Biding of YMR298W-SRPC-SRC to the translocator SEC61C alternative SRCPC and SRC dissociation
   2 H2O + 2 GTP + YMR298W_translocate_2 => H+ + 2 phosphate + 2 GDP + YMR298W_translocate_3  (cytoplasm)

16962. YMR300C folding into c
   YMR300C_peptide => YMR300C_folding  (cytoplasm)

16963. YMR300C Misfolding
   YMR300C_folding => YMR300C_misfolding  (cytoplasm)

16964. YMR300C Misfolding
   YMR300C_misfolding => YMR300C_subunit  (cytoplasm)

16965. r_YMR300C_subunit_degradation
   663 H2O + 663 ATP + YMR300C_subunit => 663 H+ + 663 phosphate + 36 L-glutamate + 11 L-methionine + 39 L-alanine + 12 L-glutamine + 663 ADP + 31 L-aspartate + 41 L-glycine + 31 L-arginine + 31 L-asparagine + 28 L-serine + 14 L-cysteine + 10 L-histidine + 32 L-isoleucine + 21 L-proline + 23 L-threonine + 25 L-tyrosine + 38 L-leucine + 29 L-lysine + 20 L-phenylalanine + 39 L-valine  (cytoplasm)

16966. YMR303C folding into c
   YMR303C_peptide => YMR303C_folding  (cytoplasm)

16967. YMR303C Misfolding
   YMR303C_folding => YMR303C_misfolding  (cytoplasm)

16968. YMR303C Misfolding
   YMR303C_misfolding => YMR303C_subunit  (cytoplasm)

16969. r_YMR303C_subunit_degradation
   452 H2O + 452 ATP + YMR303C_subunit => 452 H+ + 452 phosphate + 21 L-glutamate + 6 L-methionine + 37 L-alanine + 6 L-glutamine + 452 ADP + 15 L-aspartate + 42 L-glycine + 8 L-arginine + 13 L-asparagine + 24 L-serine + 8 L-cysteine + 11 L-histidine + 22 L-isoleucine + 15 L-proline + 14 L-threonine + 5 L-tryptophan + 13 L-tyrosine + 25 L-leucine + 24 L-lysine + 8 L-phenylalanine + 32 L-valine  (cytoplasm)

16970. YMR306W_Post_translation_PSTA_sec_RAC_complex
   YMR306W_peptide => YMR306W_translocate_1  (cytoplasm)

16971. YMR306W_Post_translation_PSTA_sec_Ssa1_Ydj1_Snl1_complex
   H2O + ATP + YMR306W_translocate_1 => H+ + phosphate + ADP + YMR306W_translocate_2  (cytoplasm)

16972. YMR306W_Post_translation_PSTA_sec_SEC61SEC63C_complex
   YMR306W_translocate_2 => YMR306W_translocate_3  (cytoplasm)

16973. YMR306W_ERNG_NG_OSTC_complex ER N-glycosylation
   8 Glucose(3)Mannose(9)GlucoseNAc(2)-PP-dolichol + YMR306W => 8 dolichyl phosphate + YMR306W_G3M9  (endoplasmic reticulum)

16974. YMR306W_ERNG_FLI_NG_Cwh41p_complex ER Glycan trimming I
   8 H2O + YMR306W_G3M9 => 8 D-glucose + YMR306W_G2M9  (endoplasmic reticulum)

16975. YMR306W_ERNG_FLII_NG_Rot2p_complex ER Glycan trimming II
   8 H2O + YMR306W_G2M9 => 8 D-glucose + YMR306W_G1M9  (endoplasmic reticulum)

16976. YMR306W_ERNG_FLIII_NG_Rot2p_complex ER Glycan trimming III
   8 H2O + YMR306W_G1M9 => 8 D-glucose + YMR306W_M9  (endoplasmic reticulum)

16977. YMR306W_ERNG_FLIV_NG_Mns1p_complex ER demanosylation I
   8 H2O + YMR306W_M9 => 8 D-mannose + YMR306W_M8  (endoplasmic reticulum)

16978. YMR306W_M8_COPII_TransM_ERGL1B_sec_Sec12p_Sar1p_Sec23p_Sec24p_Bet1p_Bos1p_complex Pre budding complex forming for soluble proteins
   H2O + GTP + YMR306W_M8 => H+ + phosphate + GDP + YMR306W_M8_COP_coated  (endoplasmic reticulum)

16979. YMR306W M9 ERAD misfold sec Kar2p complex
   45 H2O + 45 ATP + YMR306W_M9 => 45 H+ + 45 phosphate + 45 ADP + YMR306W_M9_misf  (endoplasmic reticulum)

16980. YMR306W M9 ERAD2B
   YMR306W_M9_misf => YMR306W_M9_misf_G1  (endoplasmic reticulum)

16981. YMR306W_M9_ER demanosylation_s_ERAD3A_sec_Mns1p_complex
   8 H2O + YMR306W_M9_misf_G1 => 8 D-mannose + YMR306W_M9_misf_G2  (endoplasmic reticulum)

16982. YMR306W_M9_ERNG_FL_NG_Htm1p_Pdi1P complex ER demanosylation
   8 H2O + YMR306W_M9_misf_G2 => 8 D-mannose + YMR306W_M9_misf_G3  (endoplasmic reticulum)

16983. YMR306W M9 GPImisfoldII
   YMR306W_M9_misf_G3 => YMR306W_M9_misf_G4  (endoplasmic reticulum)

16984. YMR306W_M9_Survaliancecplx formation of misfoled protein_Yos9p_Hrd3p_Hrd1p_Usa1p_Der1p
   YMR306W_M9_misf_G4 => YMR306W_M9_misf_G5  (endoplasmic reticulum)

16985. YMR306W M9 cycle accumulation
   YMR306W_M9_misf => YMR306W_M9_misf2  (endoplasmic reticulum)

16986. YMR306W M9 cycle accumulation sec acc kar2p complex
   450 H2O + 450 ATP + YMR306W_M9_misf2 => 450 H+ + 450 phosphate + 450 ADP + YMR306W_M9_misfolding_acc  (endoplasmic reticulum)

16987. YMR318C folding into c
   YMR318C_peptide => YMR318C_folding  (cytoplasm)

16988. YMR318C Misfolding
   YMR318C_folding => YMR318C_misfolding  (cytoplasm)

16989. YMR318C Misfolding
   YMR318C_misfolding => YMR318C_subunit  (cytoplasm)

16990. r_YMR318C_subunit_degradation
   468 H2O + 468 ATP + YMR318C_subunit => 468 H+ + 468 phosphate + 25 L-glutamate + 12 L-methionine + 19 L-alanine + 7 L-glutamine + 468 ADP + 20 L-aspartate + 38 L-glycine + 11 L-arginine + 10 L-asparagine + 26 L-serine + 10 L-cysteine + 11 L-histidine + 24 L-isoleucine + 18 L-proline + 12 L-threonine + 4 L-tryptophan + 17 L-tyrosine + 24 L-leucine + 30 L-lysine + 11 L-phenylalanine + 32 L-valine  (cytoplasm)

16991. YMR319C_Post_translation_PSTA_sec_RAC_complex
   YMR319C_peptide => YMR319C_translocate_1  (cytoplasm)

16992. YMR319C_Post_translation_PSTA_sec_Ssa1_Ydj1_Snl1_complex
   H2O + ATP + YMR319C_translocate_1 => H+ + phosphate + ADP + YMR319C_translocate_2  (cytoplasm)

16993. YMR319C_Post_translation_PSTA_sec_SEC61SEC63C_complex
   YMR319C_translocate_2 => YMR319C_translocate_3  (cytoplasm)

16994. YMR322C folding into c
   YMR322C_peptide => YMR322C_folding  (cytoplasm)

16995. YMR322C Misfolding
   YMR322C_folding => YMR322C_misfolding  (cytoplasm)

16996. YMR322C Misfolding
   YMR322C_misfolding => YMR322C_subunit  (cytoplasm)

16997. r_YMR322C_subunit_degradation
   308 H2O + 308 ATP + YMR322C_subunit => 308 H+ + 308 phosphate + 12 L-glutamate + 3 L-methionine + 23 L-alanine + L-glutamine + 308 ADP + 15 L-aspartate + 21 L-glycine + 9 L-arginine + 12 L-asparagine + 15 L-serine + L-cysteine + 6 L-histidine + 19 L-isoleucine + 9 L-proline + 16 L-threonine + 2 L-tryptophan + 10 L-tyrosine + 18 L-leucine + 19 L-lysine + 15 L-phenylalanine + 12 L-valine  (cytoplasm)

16998. YMR323W folding into c
   YMR323W_peptide => YMR323W_folding  (cytoplasm)

16999. YMR323W Misfolding
   YMR323W_folding => YMR323W_misfolding  (cytoplasm)

17000. YMR323W Misfolding
   YMR323W_misfolding => YMR323W_subunit  (cytoplasm)

17001. r_YMR323W_subunit_degradation
   568 H2O + 568 ATP + YMR323W_subunit => 568 H+ + 568 phosphate + 30 L-glutamate + 9 L-methionine + 46 L-alanine + 11 L-glutamine + 568 ADP + 27 L-aspartate + 38 L-glycine + 17 L-arginine + 21 L-asparagine + 32 L-serine + 7 L-cysteine + 10 L-histidine + 33 L-isoleucine + 16 L-proline + 19 L-threonine + 5 L-tryptophan + 14 L-tyrosine + 37 L-leucine + 26 L-lysine + 12 L-phenylalanine + 28 L-valine  (cytoplasm)

17002. YNL009W folding into c
   YNL009W_peptide => YNL009W_folding  (cytoplasm)

17003. YNL009W Misfolding
   YNL009W_folding => YNL009W_misfolding  (cytoplasm)

17004. YNL009W Misfolding
   YNL009W_misfolding => YNL009W_subunit  (cytoplasm)

17005. r_YNL009W_subunit_degradation
   546 H2O + 546 ATP + YNL009W_subunit => 546 H+ + 546 phosphate + 24 L-glutamate + 16 L-methionine + 24 L-alanine + 15 L-glutamine + 546 ADP + 31 L-aspartate + 27 L-glycine + 19 L-arginine + 18 L-asparagine + 22 L-serine + 2 L-cysteine + 7 L-histidine + 36 L-isoleucine + 12 L-proline + 29 L-threonine + 4 L-tryptophan + 12 L-tyrosine + 35 L-leucine + 47 L-lysine + 21 L-phenylalanine + 20 L-valine  (cytoplasm)

17006. YNL029C signal peptide recognition
   YNL029C_peptide => YNL029C_translocate_1  (cytoplasm)

17007. YNL029C signal peptide recognition
   YNL029C_translocate_1 => YNL029C_translocate_2  (cytoplasm)

17008. Biding of YNL029C-SRPC-SRC to the translocator SEC61C SRCPC and SRC dissociation
   2 H2O + 2 GTP + YNL029C_translocate_2 => H+ + 2 phosphate + 2 GDP + YNL029C_translocate_3  (cytoplasm)

17009. Biding of YNL029C-SRPC-SRC to the translocator SEC61C alternative SRCPC and SRC dissociation
   2 H2O + 2 GTP + YNL029C_translocate_2 => H+ + 2 phosphate + 2 GDP + YNL029C_translocate_3  (cytoplasm)

17010. YNL029C_ERNG_NG_OSTC_complex ER N-glycosylation
   Glucose(3)Mannose(9)GlucoseNAc(2)-PP-dolichol + YNL029C => dolichyl phosphate + YNL029C_G3M9  (endoplasmic reticulum)

17011. YNL029C_ERNG_FLI_NG_Cwh41p_complex ER Glycan trimming I
   H2O + YNL029C_G3M9 => D-glucose + YNL029C_G2M9  (endoplasmic reticulum)

17012. YNL029C_ERNG_FLII_NG_Rot2p_complex ER Glycan trimming II
   H2O + YNL029C_G2M9 => D-glucose + YNL029C_G1M9  (endoplasmic reticulum)

17013. YNL029C_ERNG_FLIII_NG_Rot2p_complex ER Glycan trimming III
   H2O + YNL029C_G1M9 => D-glucose + YNL029C_M9  (endoplasmic reticulum)

17014. YNL029C_ERNG_FLIV_NG_Mns1p_complex ER demanosylation I
   H2O + YNL029C_M9 => D-mannose + YNL029C_M8  (endoplasmic reticulum)

17015. YNL029C_M8_COPII_TransM_ERGL1B_sec_Sec12p_Sar1p_Sec23p_Sec24p_Bet1p_Bos1p_complex Pre budding complex forming for soluble proteins
   H2O + GTP + YNL029C_M8 => H+ + phosphate + GDP + YNL029C_M8_COP_coated  (endoplasmic reticulum)

17016. YNL029C M9 ERAD misfold sec Kar2p complex
   13 H2O + 13 ATP + YNL029C_M9 => 13 H+ + 13 phosphate + 13 ADP + YNL029C_M9_misf  (endoplasmic reticulum)

17017. YNL029C M9 ERAD2B
   YNL029C_M9_misf => YNL029C_M9_misf_G1  (endoplasmic reticulum)

17018. YNL029C_M9_ER demanosylation_s_ERAD3A_sec_Mns1p_complex
   H2O + YNL029C_M9_misf_G1 => D-mannose + YNL029C_M9_misf_G2  (endoplasmic reticulum)

17019. YNL029C_M9_ERNG_FL_NG_Htm1p_Pdi1P complex ER demanosylation
   H2O + YNL029C_M9_misf_G2 => D-mannose + YNL029C_M9_misf_G3  (endoplasmic reticulum)

17020. YNL029C M9 GPImisfoldII
   YNL029C_M9_misf_G3 => YNL029C_M9_misf_G4  (endoplasmic reticulum)

17021. YNL029C M9 sec Cue1p Ubc6p Ubc7p Hrd1p Hrd3p Der1p complex
   YNL029C_M9_misf_G4 => YNL029C_M9_misf_G5  (endoplasmic reticulum)

17022. YNL029C M9 ERADM2 sec Cue1p Ubc6p Ubc7p Doa10p complex
   YNL029C_M9_misf_G4 => YNL029C_M9_misf_G5  (endoplasmic reticulum)

17023. YNL029C M9 cycle accumulation
   YNL029C_M9_misf => YNL029C_M9_misf2  (endoplasmic reticulum)

17024. YNL029C M9 cycle accumulation sec acc kar2p complex
   130 H2O + 130 ATP + YNL029C_M9_misf2 => 130 H+ + 130 phosphate + 130 ADP + YNL029C_M9_misfolding_acc  (endoplasmic reticulum)

17025. YNL036W folding into c
   YNL036W_peptide => YNL036W_folding  (cytoplasm)

17026. YNL036W Misfolding
   YNL036W_folding => YNL036W_misfolding  (cytoplasm)

17027. YNL036W Misfolding
   YNL036W_misfolding => YNL036W_subunit  (cytoplasm)

17028. r_YNL036W_subunit_degradation
   287 H2O + 287 ATP + YNL036W_subunit => 287 H+ + 287 phosphate + 12 L-glutamate + 4 L-methionine + 11 L-alanine + 12 L-glutamine + 287 ADP + 9 L-aspartate + 10 L-glycine + 5 L-arginine + 19 L-asparagine + 16 L-serine + 9 L-cysteine + 10 L-histidine + 14 L-isoleucine + 7 L-proline + 18 L-threonine + 2 L-tryptophan + 8 L-tyrosine + 23 L-leucine + 14 L-lysine + 6 L-phenylalanine + 13 L-valine  (cytoplasm)

17029. YNL038W_Post_translation_PSTB_sec_Sgt2_Get4_Get5_complex
   YNL038W_peptide => YNL038W_translocate_1  (cytoplasm)

17030. YNL038W_Post_translation_PSTB_sec_Get3_complex
   H2O + ATP + YNL038W_translocate_1 => H+ + phosphate + ADP + YNL038W_translocate_2  (cytoplasm)

17031. YNL045W folding into c
   YNL045W_peptide => YNL045W_folding  (cytoplasm)

17032. YNL045W Misfolding
   YNL045W_folding => YNL045W_misfolding  (cytoplasm)

17033. YNL045W Misfolding
   YNL045W_misfolding => YNL045W_subunit  (cytoplasm)

17034. r_YNL045W_subunit_degradation
   872 H2O + 872 ATP + YNL045W_subunit => 872 H+ + 872 phosphate + 39 L-glutamate + 10 L-methionine + 35 L-alanine + 25 L-glutamine + 872 ADP + 46 L-aspartate + 28 L-glycine + 29 L-arginine + 33 L-asparagine + 53 L-serine + 6 L-cysteine + 21 L-histidine + 42 L-isoleucine + 34 L-proline + 42 L-threonine + 13 L-tryptophan + 23 L-tyrosine + 66 L-leucine + 46 L-lysine + 47 L-phenylalanine + 34 L-valine  (cytoplasm)

17035. YNL048W signal peptide recognition
   YNL048W_peptide => YNL048W_translocate_1  (cytoplasm)

17036. YNL048W signal peptide recognition
   YNL048W_translocate_1 => YNL048W_translocate_2  (cytoplasm)

17037. Biding of YNL048W-SRPC-SRC to the translocator SEC61C SRCPC and SRC dissociation
   2 H2O + 2 GTP + YNL048W_translocate_2 => H+ + 2 phosphate + 2 GDP + YNL048W_translocate_3  (cytoplasm)

17038. Biding of YNL048W-SRPC-SRC to the translocator SEC61C alternative SRCPC and SRC dissociation
   2 H2O + 2 GTP + YNL048W_translocate_2 => H+ + 2 phosphate + 2 GDP + YNL048W_translocate_3  (cytoplasm)

17039. YNL048W_ERNG_NG_OSTC_complex ER N-glycosylation
   4 Glucose(3)Mannose(9)GlucoseNAc(2)-PP-dolichol + YNL048W => 4 dolichyl phosphate + YNL048W_G3M9  (endoplasmic reticulum)

17040. YNL048W_ERNG_FLI_NG_Cwh41p_complex ER Glycan trimming I
   4 H2O + YNL048W_G3M9 => 4 D-glucose + YNL048W_G2M9  (endoplasmic reticulum)

17041. YNL048W_ERNG_FLII_NG_Rot2p_complex ER Glycan trimming II
   4 H2O + YNL048W_G2M9 => 4 D-glucose + YNL048W_G1M9  (endoplasmic reticulum)

17042. YNL048W_ERNG_FLIII_NG_Rot2p_complex ER Glycan trimming III
   4 H2O + YNL048W_G1M9 => 4 D-glucose + YNL048W_M9  (endoplasmic reticulum)

17043. YNL048W_ERNG_FLIV_NG_Mns1p_complex ER demanosylation I
   4 H2O + YNL048W_M9 => 4 D-mannose + YNL048W_M8  (endoplasmic reticulum)

17044. YNL048W_M8_COPII_TransM_ERGL1B_sec_Sec12p_Sar1p_Sec23p_Sec24p_Bet1p_Bos1p_complex Pre budding complex forming for soluble proteins
   H2O + GTP + YNL048W_M8 => H+ + phosphate + GDP + YNL048W_M8_COP_coated  (endoplasmic reticulum)

17045. YNL048W M9 ERAD misfold sec Kar2p complex
   14 H2O + 14 ATP + YNL048W_M9 => 14 H+ + 14 phosphate + 14 ADP + YNL048W_M9_misf  (endoplasmic reticulum)

17046. YNL048W M9 ERAD2B
   YNL048W_M9_misf => YNL048W_M9_misf_G1  (endoplasmic reticulum)

17047. YNL048W_M9_ER demanosylation_s_ERAD3A_sec_Mns1p_complex
   4 H2O + YNL048W_M9_misf_G1 => 4 D-mannose + YNL048W_M9_misf_G2  (endoplasmic reticulum)

17048. YNL048W_M9_ERNG_FL_NG_Htm1p_Pdi1P complex ER demanosylation
   4 H2O + YNL048W_M9_misf_G2 => 4 D-mannose + YNL048W_M9_misf_G3  (endoplasmic reticulum)

17049. YNL048W M9 GPImisfoldII
   YNL048W_M9_misf_G3 => YNL048W_M9_misf_G4  (endoplasmic reticulum)

17050. YNL048W M9 sec Cue1p Ubc6p Ubc7p Hrd1p Hrd3p Der1p complex
   YNL048W_M9_misf_G4 => YNL048W_M9_misf_G5  (endoplasmic reticulum)

17051. YNL048W M9 ERADM2 sec Cue1p Ubc6p Ubc7p Doa10p complex
   YNL048W_M9_misf_G4 => YNL048W_M9_misf_G5  (endoplasmic reticulum)

17052. YNL048W M9 cycle accumulation
   YNL048W_M9_misf => YNL048W_M9_misf2  (endoplasmic reticulum)

17053. YNL048W M9 cycle accumulation sec acc kar2p complex
   140 H2O + 140 ATP + YNL048W_M9_misf2 => 140 H+ + 140 phosphate + 140 ADP + YNL048W_M9_misfolding_acc  (endoplasmic reticulum)

17054. YNL065W_Post_translation_PSTA_sec_RAC_complex
   YNL065W_peptide => YNL065W_translocate_1  (cytoplasm)

17055. YNL065W_Post_translation_PSTA_sec_Ssa1_Ydj1_Snl1_complex
   H2O + ATP + YNL065W_translocate_1 => H+ + phosphate + ADP + YNL065W_translocate_2  (cytoplasm)

17056. YNL065W_Post_translation_PSTA_sec_SEC61SEC63C_complex
   YNL065W_translocate_2 => YNL065W_translocate_3  (cytoplasm)

17057. YNL092W folding into c
   YNL092W_peptide => YNL092W_folding  (cytoplasm)

17058. YNL092W Misfolding
   YNL092W_folding => YNL092W_misfolding  (cytoplasm)

17059. YNL092W Misfolding
   YNL092W_misfolding => YNL092W_subunit  (cytoplasm)

17060. r_YNL092W_subunit_degradation
   520 H2O + 520 ATP + YNL092W_subunit => 520 H+ + 520 phosphate + 26 L-glutamate + 13 L-methionine + 20 L-alanine + 12 L-glutamine + 520 ADP + 21 L-aspartate + 26 L-glycine + 17 L-arginine + 26 L-asparagine + 36 L-serine + 11 L-cysteine + 9 L-histidine + 31 L-isoleucine + 17 L-proline + 15 L-threonine + 6 L-tryptophan + 22 L-tyrosine + 36 L-leucine + 22 L-lysine + 17 L-phenylalanine + 18 L-valine  (cytoplasm)

17061. YNL101W_Post_translation_PSTA_sec_RAC_complex
   YNL101W_peptide => YNL101W_translocate_1  (cytoplasm)

17062. YNL101W_Post_translation_PSTA_sec_Ssa1_Ydj1_Snl1_complex
   H2O + ATP + YNL101W_translocate_1 => H+ + phosphate + ADP + YNL101W_translocate_2  (cytoplasm)

17063. YNL101W_Post_translation_PSTA_sec_SEC61SEC63C_complex
   YNL101W_translocate_2 => YNL101W_translocate_3  (cytoplasm)

17064. YNL104C folding into c
   YNL104C_peptide => YNL104C_folding  (cytoplasm)

17065. YNL104C Misfolding
   YNL104C_folding => YNL104C_misfolding  (cytoplasm)

17066. YNL104C Misfolding
   YNL104C_misfolding => YNL104C_subunit  (cytoplasm)

17067. r_YNL104C_subunit_degradation
   804 H2O + 804 ATP + YNL104C_subunit => 804 H+ + 804 phosphate + 44 L-glutamate + 10 L-methionine + 56 L-alanine + 22 L-glutamine + 804 ADP + 37 L-aspartate + 38 L-glycine + 33 L-arginine + 34 L-asparagine + 55 L-serine + 9 L-cysteine + 12 L-histidine + 35 L-isoleucine + 27 L-proline + 30 L-threonine + 7 L-tryptophan + 20 L-tyrosine + 41 L-leucine + 37 L-lysine + 23 L-phenylalanine + 50 L-valine  (cytoplasm)

17068. YNL106C folding into c
   YNL106C_peptide => YNL106C_folding  (cytoplasm)

17069. YNL106C Misfolding
   YNL106C_folding => YNL106C_misfolding  (cytoplasm)

17070. YNL106C Misfolding
   YNL106C_misfolding => YNL106C_subunit  (cytoplasm)

17071. r_YNL106C_subunit_degradation
   1537 H2O + 1537 ATP + YNL106C_subunit => 1537 H+ + 1537 phosphate + 71 L-glutamate + 14 L-methionine + 57 L-alanine + 41 L-glutamine + 1537 ADP + 69 L-aspartate + 59 L-glycine + 63 L-arginine + 63 L-asparagine + 123 L-serine + 14 L-cysteine + 25 L-histidine + 76 L-isoleucine + 70 L-proline + 75 L-threonine + 9 L-tryptophan + 40 L-tyrosine + 105 L-leucine + 91 L-lysine + 56 L-phenylalanine + 63 L-valine  (cytoplasm)

17072. YNL117W folding into c
   YNL117W_peptide => YNL117W_folding  (cytoplasm)

17073. YNL117W Misfolding
   YNL117W_folding => YNL117W_misfolding  (cytoplasm)

17074. YNL117W Misfolding
   YNL117W_misfolding => YNL117W_subunit  (cytoplasm)

17075. r_YNL117W_subunit_degradation
   720 H2O + 720 ATP + YNL117W_subunit => 720 H+ + 720 phosphate + 33 L-glutamate + 16 L-methionine + 36 L-alanine + 18 L-glutamine + 720 ADP + 31 L-aspartate + 30 L-glycine + 26 L-arginine + 39 L-asparagine + 23 L-serine + 6 L-cysteine + 14 L-histidine + 39 L-isoleucine + 33 L-proline + 37 L-threonine + 8 L-tryptophan + 19 L-tyrosine + 55 L-leucine + 36 L-lysine + 21 L-phenylalanine + 35 L-valine  (cytoplasm)

17076. YNL141W folding into c
   YNL141W_peptide => YNL141W_folding  (cytoplasm)

17077. YNL141W Misfolding
   YNL141W_folding => YNL141W_misfolding  (cytoplasm)

17078. YNL141W Misfolding
   YNL141W_misfolding => YNL141W_subunit  (cytoplasm)

17079. r_YNL141W_subunit_degradation
   451 H2O + 451 ATP + YNL141W_subunit => 451 H+ + 451 phosphate + 27 L-glutamate + 4 L-methionine + 18 L-alanine + 14 L-glutamine + 451 ADP + 28 L-aspartate + 18 L-glycine + 12 L-arginine + 9 L-asparagine + 23 L-serine + 7 L-cysteine + 13 L-histidine + 18 L-isoleucine + 17 L-proline + 16 L-threonine + 4 L-tryptophan + 12 L-tyrosine + 41 L-leucine + 26 L-lysine + 20 L-phenylalanine + 21 L-valine  (cytoplasm)

17080. YNL142W signal peptide recognition
   YNL142W_peptide => YNL142W_translocate_1  (cytoplasm)

17081. YNL142W signal peptide recognition
   YNL142W_translocate_1 => YNL142W_translocate_2  (cytoplasm)

17082. Biding of YNL142W-SRPC-SRC to the translocator SEC61C SRCPC and SRC dissociation
   2 H2O + 2 GTP + YNL142W_translocate_2 => H+ + 2 phosphate + 2 GDP + YNL142W_translocate_3  (cytoplasm)

17083. Biding of YNL142W-SRPC-SRC to the translocator SEC61C alternative SRCPC and SRC dissociation
   2 H2O + 2 GTP + YNL142W_translocate_2 => H+ + 2 phosphate + 2 GDP + YNL142W_translocate_3  (cytoplasm)

17084. YNL142W_ERNG_NG_OSTC_complex ER N-glycosylation
   Glucose(3)Mannose(9)GlucoseNAc(2)-PP-dolichol + YNL142W => dolichyl phosphate + YNL142W_G3M9  (endoplasmic reticulum)

17085. YNL142W_ERNG_FLI_NG_Cwh41p_complex ER Glycan trimming I
   H2O + YNL142W_G3M9 => D-glucose + YNL142W_G2M9  (endoplasmic reticulum)

17086. YNL142W_ERNG_FLII_NG_Rot2p_complex ER Glycan trimming II
   H2O + YNL142W_G2M9 => D-glucose + YNL142W_G1M9  (endoplasmic reticulum)

17087. YNL142W_ERNG_FLIII_NG_Rot2p_complex ER Glycan trimming III
   H2O + YNL142W_G1M9 => D-glucose + YNL142W_M9  (endoplasmic reticulum)